A KEGG organism pathway
Organism: Lactiplantibacillus plantarum ZJ316 (Prokaryotes > Bacteria > Bacilli > Lactiplantibacillus)
Projected from a reference pathway through KEGG orthologs, so not all of it need apply to this organism.

## Reaction sequence 1
1. L-Glutamate => L-Glutamyl 5-phosphate. ATP + L-Glutamate <=> ADP + L-Glutamyl 5-phosphate (R00239, EC 2.7.2.11). Catalysed by glutamate 5-kinase: proB (zj316_0242).
2. L-Glutamyl 5-phosphate => L-Glutamate 5-semialdehyde. L-Glutamate 5-semialdehyde + Orthophosphate + NADP+ <=> L-Glutamyl 5-phosphate + NADPH + H+ (R03313, EC 1.2.1.41). Catalysed by glutamate-5-semialdehyde dehydrogenase: proA (zj316_0243).
3. L-Glutamate 5-semialdehyde <=> (S)-1-Pyrroline-5-carboxylate. L-Glutamate 5-semialdehyde <=> (S)-1-Pyrroline-5-carboxylate + H2O (R03314). Non-enzymatic.
4. (S)-1-Pyrroline-5-carboxylate <=> L-Proline. L-Proline + NADP+ <=> (S)-1-Pyrroline-5-carboxylate + NADPH + H+ (R01251, EC 1.5.1.2). Catalysed by pyrroline-5-carboxylate reductase: proC (zj316_0706).

## Further reactions
(S)-1-Pyrroline-5-carboxylate <=> L-Proline. L-Proline + NAD+ <=> (S)-1-Pyrroline-5-carboxylate + NADH + H+ (R01248, EC 1.5.1.2). Catalysed by pyrroline-5-carboxylate reductase: proC.
L-1-Pyrroline-3-hydroxy-5-carboxylate => Hydroxyproline. Hydroxyproline + NAD+ <=> L-1-Pyrroline-3-hydroxy-5-carboxylate + NADH + H+ (R03291, EC 1.5.1.2). Catalysed by pyrroline-5-carboxylate reductase: proC.
L-1-Pyrroline-3-hydroxy-5-carboxylate => Hydroxyproline. Hydroxyproline + NADP+ <=> L-1-Pyrroline-3-hydroxy-5-carboxylate + NADPH + H+ (R03293, EC 1.5.1.2). Catalysed by pyrroline-5-carboxylate reductase: proC.
Peptide => L-Proline. Peptide + H2O <=> L-Proline + Peptide (R00135, EC 3.4.11.5). Catalysed by proline iminopeptidase: pepR1 (zj316_0902), pepI (zj316_0301).

Name of this pathway: Arginine and proline metabolism - Lactiplantibacillus plantarum ZJ316
KEGG pathway lpt00330
Class: Metabolism > Amino acid metabolism

## Modules complete in this genome
Proline biosynthesis, glutamate => proline (M00015)
